SRR9222407.asm1 (Gibbons-Lab/2021_microbiome_course_data): Transport
Organism: an organism or community that the file does not name
154 reactions and 131 genes.
The model file names no subsystems; reactions are grouped by the subsystem or pathway that their identifiers have in BiGG, VMH, KEGG or MetaCyc, so a group may be only a fragment of its pathway.

1. 2 Phosphoglycolate transport inout via proton symport (2PGLYCt6)
   2-Phosphoglycolate [extracellular space] + H+ [extracellular space] ⇌ 2-Phosphoglycolate [cytosol] + H+ [cytosol]

2. 3  AMP transport inout via proton symport (3AMPt6)
   3 AMP [extracellular space] + H+ [extracellular space] → 3 AMP [cytosol] + H+ [cytosol]

3. 3 methylbutanoic acid transport H symport (3MBAt6)
   3 methylbutanoic acid [cytosol] + H+ [cytosol] ⇌ 3 methylbutanoic acid [extracellular space] + H+ [extracellular space]

4. MNXR68734 (4HBAt)
   4-Hydroxy-benzyl alcohol [extracellular space] ⇌ 4-Hydroxy-benzyl alcohol [cytosol]

5. Trans-4-Hydroxy-L-proline transport (transport mechanism unknown - evidence from biolog data) (4HPRO_LT_Et)
   Trans 4 Hydroxy L proline [extracellular space] ⇌ Trans 4 Hydroxy L proline [cytosol]

6. 5 Methylthio D ribose transport inout via proton symport (5MTRt2)
   5-Methylthio-D-ribose [extracellular space] + H+ [extracellular space] → 5-Methylthio-D-ribose [cytosol] + H+ [cytosol]

7. Adenosine transport in via proton symport (ADNt2)
   Adenosine [extracellular space] + H+ [extracellular space] → Adenosine [cytosol] + H+ [cytosol]
   Genes: k141_1227_3

8. L-alanine transport via ABC system (ALAabc)
   L-Alanine [extracellular space] + ATP [cytosol] + H2O [cytosol] → ADP [cytosol] + L-Alanine [cytosol] + H+ [cytosol] + Phosphate [cytosol]
   Genes: k141_1003_57 or k141_1003_60 or k141_1594_2 or k141_1812_92

9. D-Allose transport (transport mechanism unknown - evidence from biolog data) (ALL_D_Et)
   D-Allose [extracellular space] ⇌ D-Allose [cytosol]

10. L-arabinose transport via proton symport (ARBt2r)
   L-Arabinose [extracellular space] + H+ [extracellular space] → L-Arabinose [cytosol] + H+ [cytosol]
   Genes: k141_2095_32 or k141_624_1

11. L asparagine reversible transport via proton symport (ASNt2r)
   L-Asparagine [extracellular space] + H+ [extracellular space] → L-Asparagine [cytosol] + H+ [cytosol]
   Genes: k141_1812_79

12. L-aspartate transport via ABC system (ASPabc), EC 3.6.3.21
   L-Aspartate [extracellular space] + ATP [cytosol] + H2O [cytosol] → ADP [cytosol] + L-Aspartate [cytosol] + H+ [cytosol] + Phosphate [cytosol]
   Genes: k141_1003_60 or k141_1594_2 or k141_1812_92 or k141_522_3

13. L aspartate reversible transport via proton symport (ASPt2r)
   L-Aspartate [extracellular space] + H+ [extracellular space] → L-Aspartate [cytosol] + H+ [cytosol]
   Genes: k141_1812_79

14. Biotin ABC transporter (BTNt)
   ATP [cytosol] + Biotin [extracellular space] + H2O [cytosol] → ADP [cytosol] + Biotin [cytosol] + H+ [cytosol] + Phosphate [cytosol]
   Genes: k141_1964_1

15. Calcium efflux  via ABC system (CA2abc1), EC 3.6.3.8
   ATP [cytosol] + Calcium [cytosol] + H2O [cytosol] → ADP [cytosol] + Calcium [extracellular space] + H+ [cytosol] + Phosphate [cytosol]
   Genes: k141_2912_7 or k141_959_1

16. Cytochrome c peroxidase (CCPpp)
   2 Ferrocytochrome c C42H53FeN8O6S2 [cytosol] + Hydrogen peroxide [periplasm] → 2 Ferricytochrome c C42H52FeN8O6S2 [cytosol] + 2 H2O [periplasm]
   Genes: k141_1042_10

17. Cadmium transport out via ABC system (CD2abc1), EC 3.6.3.3, 3.6.3.46
   ATP [cytosol] + Cadmium [cytosol] + H2O [cytosol] → ADP [cytosol] + Cadmium [extracellular space] + H+ [cytosol] + Phosphate [cytosol]
   Genes: k141_1705_14 or k141_40_12

18. Cellobiose transport via ATP transporter (CELLBabc)
   ATP [cytosol] + Cellobiose [extracellular space] + H2O [cytosol] → ADP [cytosol] + Cellobiose [cytosol] + H+ [cytosol] + Phosphate [cytosol]
   Genes: k141_1003_60

19. Choline sulfate transport in via ABC system (CHOLSabc_1)
   ATP [cytosol] + Choline sulfate [extracellular space] + H2O [cytosol] → ADP [cytosol] + Choline sulfate [cytosol] + H+ [cytosol] + Phosphate [cytosol]
   Genes: k141_1927_5 or (k141_1927_5 and k141_955_24)

20. MNXR1163 (CHSTEROLt_1)
   ATP [cytosol] + Chsterol c [extracellular space] + H2O [cytosol] → ADP [cytosol] + Chsterol c [cytosol] + H+ [cytosol] + Phosphate [cytosol]
   Genes: k141_1003_59

21. L-carnitine transport via ABC system (CRNabc)
   ATP [cytosol] + L-Carnitine [extracellular space] + H2O [cytosol] → ADP [cytosol] + L-Carnitine [cytosol] + H+ [cytosol] + Phosphate [cytosol]
   Genes: k141_1927_5 or (k141_1927_5 and k141_955_24) or (k141_192_87 and k141_955_24)

22. L-cysteine transport via ABC system (CYSabc), EC 3.6.3.21
   ATP [cytosol] + L-Cysteine [extracellular space] + H2O [cytosol] → ADP [cytosol] + L-Cysteine [cytosol] + H+ [cytosol] + Phosphate [cytosol]
   Genes: k141_1003_60 or k141_1594_2 or k141_1812_92 or k141_522_3

23. Cytidine transport in via proton symport (CYTDt2)
   Cytidine [extracellular space] + H+ [extracellular space] → Cytidine [cytosol] + H+ [cytosol]
   Genes: k141_1227_3 or k141_1575_4

24. Major Facilitator(MFS) TCDB:2.A.1.14.6 (Clt)
   Chloride [extracellular space] ⇌ Chloride [cytosol]
   Genes: k141_1264_23 or k141_2460_1

25. D-alanine transport via proton symport (DALAt2r)
   D-Alanine [extracellular space] + H+ [extracellular space] → D-Alanine [cytosol] + H+ [cytosol]
   Genes: k141_1678_2

26. Dodecanoate transport via proton symport (DDCAt2pp)
   Dodecanoate (n-C12:0) [periplasm] + H+ [periplasm] → Dodecanoate (n-C12:0) [cytosol] + H+ [cytosol]

27. Dextrin transport in via proton symport (DEXTRINt2)
   Dextrin [extracellular space] + H+ [extracellular space] → Dextrin [cytosol] + H+ [cytosol]

28. Dihydroxyacetone transport via facilitated diffusion (DHAt)
   Dihydroxyacetone [extracellular space] ⇌ Dihydroxyacetone [cytosol]
   Genes: k141_169_29

29. 5-Deoxy-D-ribose transport by diffusion (DRIBtex_1)
   5'-deoxyribose [cytosol] → 5'-deoxyribose [extracellular space]

30. D-serine transport via proton symport (DSERt2)
   H+ [extracellular space] + D-Serine [extracellular space] → H+ [cytosol] + D-Serine [cytosol]
   Genes: k141_1678_2

31. 1-deoxy-d-xyluose transport (DXYLUDtex)
   1-deoxy-D-xylulose [extracellular space] ⇌ 1-deoxy-D-xylulose [periplasm]

32. Iron (II) transport via ABC system (FE2abc)
   ATP [cytosol] + Fe2+ [extracellular space] + H2O [cytosol] → ADP [cytosol] + Fe2+ [cytosol] + H+ [cytosol] + Phosphate [cytosol]
   Genes: k141_2976_16 or k141_647_25 or k141_832_1 or (k141_246_2 and k141_2976_16) or (k141_647_25 and k141_832_1)

33. Iron transport from ferric-dicitrate via ABC system (FE3DCITabc)
   ATP [cytosol] + Fe(III)dicitrate [extracellular space] + H2O [cytosol] → ADP [cytosol] + 2 Citrate [cytosol] + Iron (Fe3+) [cytosol] + H+ [cytosol] + Phosphate [cytosol]
   Genes: k141_246_2

34. Iron (III) transport via ABC system (FE3abc), EC 3.6.3.30
   ATP [cytosol] + Iron (Fe3+) [extracellular space] + H2O [cytosol] → ADP [cytosol] + Iron (Fe3+) [cytosol] + H+ [cytosol] + Phosphate [cytosol]
   Genes: k141_2186_1 or k141_2976_16 or k141_3033_8 or k141_647_40 or k141_93_12 or (k141_2186_1 and k141_93_12) or (k141_2976_16 and k141_93_12)

35. Iron  III  dicitrate transport via ABC system (FEDCabc)
   ATP [cytosol] + 2 Citrate [extracellular space] + Iron (Fe3+) [extracellular space] + H2O [cytosol] → ADP [cytosol] + 2 Citrate [cytosol] + Iron (Fe3+) [cytosol] + H+ [cytosol] + Phosphate [cytosol]
   Genes: k141_2376_2 or k141_2409_4 or k141_647_40 or (k141_2376_2 and k141_246_2) or (k141_246_2 and k141_2897_3) or (k141_246_2 and k141_647_40)

36. D-fructose transport in via proton symport (periplasm) (FRUt3)
   D-Fructose [periplasm] + H+ [periplasm] → D-Fructose [cytosol] + H+ [cytosol]
   Genes: k141_1653_24

37. L-Fucose transport (transport mechanism unknown - evidence from biolog data) (FUC_L_Et)
   L-Fucose [extracellular space] ⇌ L-Fucose [cytosol]

38. Galactarate transport in via proton symport (GALCTRt2)
   D Galactarate [extracellular space] + H+ [extracellular space] → D Galactarate [cytosol] + H+ [cytosol]

39. Galactomannan transport via ABC system (GALMAN4abc)
   ATP [cytosol] + Galactomannan(n=4 repeat units mannose, alpha-1,4 man) [extracellular space] + H2O [cytosol] → ADP [cytosol] + Galactomannan(n=4 repeat units mannose, alpha-1,4 man) [cytosol] + H+ [cytosol] + Phosphate [cytosol]
   Genes: k141_2637_3

40. Galactomannan transport via ABC system (GALMAN6abc)
   ATP [cytosol] + Galactomannan(n=6 repeat units mannose, alpha-1,4 man) [extracellular space] + H2O [cytosol] → ADP [cytosol] + Galactomannan(n=6 repeat units mannose, alpha-1,4 man) [cytosol] + H+ [cytosol] + Phosphate [cytosol]
   Genes: k141_2637_3

41. D-galacturonate transport via proton symport, reversible (GALURt2r)
   D-Galacturonate [extracellular space] + H+ [extracellular space] → D-Galacturonate [cytosol] + H+ [cytosol]
   Genes: k141_2848_2

42. Galactose transport via PTS (GALpts)
   D-Galactose [extracellular space] + Phosphoenolpyruvate [cytosol] ⇌ D-Galactose 6-phosphate [cytosol] + Pyruvate [cytosol]

43. D galactose transport in via proton symport (GALt2)
   D-Galactose [extracellular space] + H+ [extracellular space] → D-Galactose [cytosol] + H+ [cytosol]
   Genes: k141_624_1 or k141_844_3 or k141_982_3

44. Glucomannan transport via ABC system (GLCMAN4abc)
   ATP [cytosol] + Glucomannan (n=4 repeat units, glc beta-1,4 man) [extracellular space] + H2O [cytosol] → ADP [cytosol] + Glucomannan (n=4 repeat units, glc beta-1,4 man) [cytosol] + H+ [cytosol] + Phosphate [cytosol]
   Genes: k141_2637_3

45. Glucomannan transport via ABC system (GLCMAN6abc)
   ATP [cytosol] + Glucomannan (n=6 repeat units, glc beta-1,4 man) [extracellular space] + H2O [cytosol] → ADP [cytosol] + Glucomannan (n=6 repeat units, glc beta-1,4 man) [cytosol] + H+ [cytosol] + Phosphate [cytosol]
   Genes: k141_2637_3

46. D gluconate transport via proton symport (GLCNt2ir)
   D Gluconate [extracellular space] + H+ [extracellular space] → D Gluconate [cytosol] + H+ [cytosol]
   Genes: k141_2178_7

47. D-gluconate transport via proton symport, reversible (GLCNt2r)
   D-Gluconate [extracellular space] + H+ [extracellular space] → D-Gluconate [cytosol] + H+ [cytosol]
   Genes: k141_1803_36 or k141_2178_7

48. D-glucuronate transport via proton symport, reversible (GLCURt2r)
   D-Glucuronate [extracellular space] + H+ [extracellular space] → D-Glucuronate [cytosol] + H+ [cytosol]
   Genes: k141_2848_2

49. L-glutamine transport via ABC system (GLNabc), EC 3.6.3.21
   ATP [cytosol] + L-Glutamine [extracellular space] + H2O [cytosol] → ADP [cytosol] + L-Glutamine [cytosol] + H+ [cytosol] + Phosphate [cytosol]
   Genes: k141_1003_60 or k141_1594_2 or k141_1613_2 or k141_1812_92 or k141_2637_3 or k141_52_40 or k141_797_8 or k141_860_3

50. Glucan transport via ATP transporter (GLUCAN2abc)
   ATP [cytosol] + Beta-1,3/1,4-glucan (Barley, n=6, Glc beta1->3,4 Glc) [extracellular space] + H2O [cytosol] → ADP [cytosol] + Beta-1,3/1,4-glucan (Barley, n=6, Glc beta1->3,4 Glc) [cytosol] + H+ [cytosol] + Phosphate [cytosol]

51. Glucan transport via ATP transporter (GLUCANabc)
   ATP [cytosol] + Beta-1,3/1,4-glucan (Barley, n=4, Glc beta1->3,4 Glc) [extracellular space] + H2O [cytosol] → ADP [cytosol] + Beta-1,3/1,4-glucan (Barley, n=4, Glc beta1->3,4 Glc) [cytosol] + H+ [cytosol] + Phosphate [cytosol]

52. L-glutamate transport via ABC system (GLUabc), EC 3.6.3.21
   ATP [cytosol] + L-Glutamate [extracellular space] + H2O [cytosol] → ADP [cytosol] + L-Glutamate [cytosol] + H+ [cytosol] + Phosphate [cytosol]
   Genes: k141_1003_60 or k141_1594_2 or k141_1812_92 or k141_522_3 or k141_551_6

53. Glycine betaine transport via ABC system (GLYBabc)
   ATP [cytosol] + Glycine betaine [extracellular space] + H2O [cytosol] → ADP [cytosol] + Glycine betaine [cytosol] + H+ [cytosol] + Phosphate [cytosol]
   Genes: k141_1003_57 or k141_2134_2 or (k141_1927_5 and k141_955_24) or (k141_192_87 and k141_955_24) or (k141_2134_2 and k141_955_24) or (k141_1927_6 and k141_2134_2 and k141_2424_3) or (k141_1927_6 and k141_2134_2 and k141_955_25) or (k141_2424_4 and k141_665_9 and k141_955_23)

54. Glycine transport via ABC system (GLYabcpp)
   ATP [cytosol] + Glycine [periplasm] + H2O [cytosol] → ADP [cytosol] + Glycine [cytosol] + H+ [cytosol] + Phosphate [cytosol]
   Genes: k141_1003_57 or k141_52_40

55. Glutathione transport (GTHRDt2_1)
   ATP [cytosol] + Reduced glutathione [extracellular space] + H2O [cytosol] → ADP [cytosol] + Reduced glutathione [cytosol] + H+ [cytosol] + Phosphate [cytosol]
   Genes: k141_2637_3 or k141_522_3

56. H2s transport (diffusion) (H2St1)
   Hydrogen sulfide [cytosol] ⇌ Hydrogen sulfide [extracellular space]
   Genes: none (spontaneous)

57. Bicarbonate transport via ABC (HCO3abc)
   ATP [cytosol] + H2O [cytosol] + Bicarbonate [extracellular space] → ADP [cytosol] + H+ [cytosol] + Bicarbonate [cytosol] + Phosphate [cytosol]
   Genes: k141_1812_11 and k141_665_10

58. Heme transport via ABC system (HEMEti), EC 3.6.3.41
   ATP [cytosol] + H2O [cytosol] + Protoheme [extracellular space] → ADP [cytosol] + H+ [cytosol] + Protoheme [cytosol] + Phosphate [cytosol]
   Genes: k141_246_2

59. THIA Transport (HIAt)
   3-[(3aS,4S,5R,7aS)-5-hydroxy-7a-methyl-1-oxo-octahydro-1H-indene-4-carboxylate [extracellular space] ⇌ 3-[(3aS,4S,5R,7aS)-5-hydroxy-7a-methyl-1-oxo-octahydro-1H-indene-4-carboxylate [cytosol]

60. L-histidine transport via ABC system (HISabc), EC 3.6.3.21
   ATP [cytosol] + H2O [cytosol] + L-Histidine [extracellular space] → ADP [cytosol] + H+ [cytosol] + L-Histidine [cytosol] + Phosphate [cytosol]
   Genes: k141_1003_60 or k141_1594_2 or k141_1812_92 or k141_2376_2

61. Hydroxymethl pyrimidine phosphate ABC transport (HMPPtr)
   4-Amino-5-hydroxymethyl-2-methylpyrimidine [extracellular space] + ATP [cytosol] + H2O [cytosol] → 4-Amino-5-hydroxymethyl-2-methylpyrimidine [cytosol] + ADP [cytosol] + H+ [cytosol] + Phosphate [cytosol]
   Genes: k141_916_1

62. Na+/succinate symporter (HMR_9610)
   Sodium [extracellular space] + Succinate [extracellular space] → Sodium [cytosol] + Succinate [cytosol]
   Genes: k141_1020_1

63. L-isoleucine transport via ABC system (ILEabc)
   ATP [cytosol] + H2O [cytosol] + L-Isoleucine [extracellular space] → ADP [cytosol] + H+ [cytosol] + L-Isoleucine [cytosol] + Phosphate [cytosol]
   Genes: k141_1003_57 or k141_1003_60 or k141_1594_2 or k141_1812_92

64. Inositol transport in via ABC transport (INSTabc)
   ATP [cytosol] + H2O [cytosol] + Myo-Inositol [extracellular space] → ADP [cytosol] + H+ [cytosol] + Myo-Inositol [cytosol] + Phosphate [cytosol]
   Genes: k141_2261_6

65. Inositol transport in via proton symport (INSTt2)
   H+ [extracellular space] + Myo-Inositol [extracellular space] → H+ [cytosol] + Myo-Inositol [cytosol]
   Genes: k141_2071_1 or k141_844_3

66. Inosine transport in via proton symport (INSt2)
   H+ [extracellular space] + Inosine [extracellular space] → H+ [cytosol] + Inosine [cytosol]
   Genes: k141_1227_3

67. Cysteate transport via ABC system (LCYSTabc)
   L-Cysteate [extracellular space] + ATP [cytosol] + H2O [cytosol] → L-Cysteate [cytosol] + ADP [cytosol] + H+ [cytosol] + Phosphate [cytosol]
   Genes: k141_169_21

68. L-leucine transport via ABC system (LEUabc)
   ATP [cytosol] + H2O [cytosol] + L-Leucine [extracellular space] → ADP [cytosol] + H+ [cytosol] + L-Leucine [cytosol] + Phosphate [cytosol]
   Genes: k141_1003_57 or k141_1003_60 or k141_1594_2 or k141_1812_92

69. L leucine reversible transport via proton symport (LEUt2r)
   H+ [extracellular space] + L-Leucine [extracellular space] → H+ [cytosol] + L-Leucine [cytosol]
   Genes: k141_3053_2

70. Lipoate transport via proton symport (LIPOPBt)
   H+ [extracellular space] + Lipoate [extracellular space] → H+ [cytosol] + Lipoate [cytosol]
   Genes: k141_2272_22

71. Laminoribiose transport via ABC-transporter (LMN2abc)
   ATP [cytosol] + H2O [cytosol] + Laminaribiose [extracellular space] → ADP [cytosol] + H+ [cytosol] + Laminaribiose [cytosol] + Phosphate [cytosol]

72. D-Malate transport (transport mechanism unknown - evidence from biolog data) (MAL_D_Et)
   D-Malate [extracellular space] ⇌ D-Malate [cytosol]

73. Malate HNa lactate antiporter (MALt10)
   2 H+ [extracellular space] + L-Lactate [cytosol] + L-Malate [extracellular space] + Sodium [cytosol] → 2 H+ [cytosol] + L-Lactate [extracellular space] + L-Malate [cytosol] + Sodium [extracellular space]
   Genes: k141_1944_5 or k141_1944_6

74. L malate reversible transport via proton symport (MALt2r)
   H+ [extracellular space] + L-Malate [extracellular space] → H+ [cytosol] + L-Malate [cytosol]
   Genes: k141_1812_79

75. Namalate symporter (MALt4)
   L-Malate [extracellular space] + Sodium [extracellular space] → L-Malate [cytosol] + Sodium [cytosol]
   Genes: k141_1020_1

76. Mannobiose transport via ABC transporter (MANBabc)
   ATP [cytosol] + H2O [cytosol] + Mannobiose (beta-1,4) [extracellular space] → ADP [cytosol] + H+ [cytosol] + Mannobiose (beta-1,4) [cytosol] + Phosphate [cytosol]
   Genes: k141_1003_60

77. Mannotriose transport via ABC transporter (MANTRabc)
   ATP [cytosol] + H2O [cytosol] + Mannotriose (beta-1,4) [extracellular space] → ADP [cytosol] + H+ [cytosol] + Mannotriose (beta-1,4) [cytosol] + Phosphate [cytosol]
   Genes: k141_1003_60

78. Mannotetraose transport via ABC transporter (MANTTRabc)
   ATP [cytosol] + H2O [cytosol] + Mannotetraose [extracellular space] → ADP [cytosol] + H+ [cytosol] + Mannotetraose [cytosol] + Phosphate [cytosol]
   Genes: k141_1003_60

79. L-Methionine S-oxide transport via ABC system (METSOX1abc)
   ATP [cytosol] + H2O [cytosol] + L-Methionine Sulfoxide [extracellular space] → ADP [cytosol] + H+ [cytosol] + L-Methionine Sulfoxide [cytosol] + Phosphate [cytosol]
   Genes: k141_2298_1

80. L-Methionine R-oxide transport via ABC system (METSOX2abc)
   ATP [cytosol] + H2O [cytosol] + L-methionine-R-sulfoxide [extracellular space] → ADP [cytosol] + H+ [cytosol] + L-methionine-R-sulfoxide [cytosol] + Phosphate [cytosol]
   Genes: k141_2298_1

81. L methionine R oxide transport via ABC system (METSRabc)
   ATP [cytosol] + H2O [cytosol] + L methionine R oxide [extracellular space] → ADP [cytosol] + H+ [cytosol] + L methionine R oxide [cytosol] + Phosphate [cytosol]
   Genes: k141_1927_5 or k141_797_8

82. L methionine S oxide transport via ABC system (METSabc)
   ATP [cytosol] + H2O [cytosol] + L Methionine S oxide [extracellular space] → ADP [cytosol] + H+ [cytosol] + L Methionine S oxide [cytosol] + Phosphate [cytosol]
   Genes: k141_1927_5 or k141_797_8

83. L-methionine transport via ABC system (METabc)
   ATP [cytosol] + H2O [cytosol] + L-Methionine [extracellular space] → ADP [cytosol] + H+ [cytosol] + L-Methionine [cytosol] + Phosphate [cytosol]
   Genes: k141_1003_60 or k141_1594_2 or k141_1613_2 or k141_1812_92 or k141_1927_5 or k141_3000_1 or k141_797_8 or (k141_1613_2 and k141_2298_1)

84. Na+/fumarate symporter (MFUMt8)
   Fumarate [extracellular space] + Sodium [extracellular space] → Fumarate [cytosol] + Sodium [cytosol]
   Genes: k141_1020_1

85. Methanesulfonate transport via ABC system (MSO3abc)
   ATP [cytosol] + H2O [cytosol] + Methanesulfonate [extracellular space] → ADP [cytosol] + H+ [cytosol] + Methanesulfonate [cytosol] + Phosphate [cytosol]
   Genes: k141_169_21

86. NADH: quinone oxidoreductas, NQR-type (NADHNQR)
   4 H+ [cytosol] + Sodium [cytosol] + NADH [cytosol] + Ubiquinone-8 [cytosol] → 3 H+ [periplasm] + Sodium [periplasm] + NAD+ [cytosol] + Ubiquinol-8 [cytosol]
   Genes: k141_1289_10 and k141_1289_9 and k141_1554_3 and k141_1554_4 and k141_577_1

87. Potassium/sodium symport system (periplasm) (NAKt2pp)
   Potassium [periplasm] + Sodium [periplasm] → Potassium [cytosol] + Sodium [cytosol]
   Genes: k141_1653_20

88. Potassium transport via uniport (facilitated diffusion) (Kt1)
   Potassium [extracellular space] ⇌ Potassium [cytosol]
   Genes: k141_1381_3 or k141_2724_4

89. NAKtr
   Potassium [cytosol] + Sodium [extracellular space] → Potassium [extracellular space] + Sodium [cytosol]
   Genes: k141_1311_36

90. Potassium ABC transporter (Kabc), EC 3.6.3.10, 3.6.3.12
   ATP [cytosol] + H2O [cytosol] + Potassium [extracellular space] → ADP [cytosol] + H+ [cytosol] + Potassium [cytosol] + Phosphate [cytosol]
   Genes: k141_1161_5 or k141_413_1 or k141_413_2 or k141_479_1 or (k141_404_9 and k141_413_1 and k141_413_2) or (k141_413_1 and k141_413_2 and k141_479_1)

91. Sodium proton antiporter (H:NA is 2) (NAt3_2)
   2 H+ [extracellular space] + Sodium [cytosol] → 2 H+ [cytosol] + Sodium [extracellular space]
   Genes: (k141_1045_1 and k141_2687_7) or (k141_1944_6 and k141_2687_7)

92. OXAt_1
   Oxalate [extracellular space] ⇌ Oxalate [cytosol]

93. PIMEtr
   Pimelate [extracellular space] → Pimelate [cytosol]

94. Phosphate transport via ABC system (PIabc), EC 3.6.3.27
   ATP [cytosol] + H2O [cytosol] + Phosphate [extracellular space] → ADP [cytosol] + H+ [cytosol] + 2 Phosphate [cytosol]
   Genes: k141_1004_2 or k141_2142_1 or k141_2142_2 or k141_314_3 or k141_35_5 or (k141_2142_2 and k141_35_5) or (k141_35_5 and k141_35_6) or (k141_2142_2 and k141_35_5 and k141_35_6) or (k141_1004_2 and k141_2142_2 and k141_35_5 and k141_35_6) or (k141_1004_2 and k141_35_5 and k141_35_6 and k141_35_7) or (k141_2142_2 and k141_2561_5 and k141_35_5 and k141_35_6)

95. Phosphate transport in/out via three Na+ symporter (PIt7)
   3 Sodium [extracellular space] + Phosphate [extracellular space] → 3 Sodium [cytosol] + Phosphate [cytosol]
   Genes: k141_2813_1

96. Inorganic diphosphatase (sodium translocation) (PPANA)
   H2O [cytosol] + Sodium [cytosol] + Diphosphate [cytosol] → H+ [cytosol] + Sodium [extracellular space] + 2 Phosphate [cytosol]
   Genes: k141_1680_5 or k141_1923_1

97. Propanoyl phosphate transport (transport mechanism unknown - evidence from biolog data) (PPAP_Et)
   Propanoyl phosphate [extracellular space] ⇌ Propanoyl phosphate [cytosol]

98. Diphosphate transport in via ABC system (PPIabc)
   ATP [cytosol] + H2O [cytosol] + Diphosphate [extracellular space] → ADP [cytosol] + H+ [cytosol] + Phosphate [cytosol] + Diphosphate [cytosol]
   Genes: k141_1004_2 and k141_35_5 and k141_35_6 and k141_35_7

99. Diphosphate transporter, (PPItex)
   H+ [extracellular space] + Diphosphate [extracellular space] → H+ [cytosol] + Diphosphate [cytosol]
   Genes: k141_314_3

100. L-proline transport via ABC system (PROabc)
   ATP [cytosol] + H2O [cytosol] + L-Proline [extracellular space] → ADP [cytosol] + H+ [cytosol] + Phosphate [cytosol] + L-Proline [cytosol]
   Genes: k141_1003_60 or k141_1594_2 or k141_1812_92 or k141_2403_2 or (k141_192_87 and k141_955_24) or (k141_2134_2 and k141_955_24) or (k141_1927_6 and k141_2134_2 and k141_2424_3)

101. Putrescine transport via ABC system (PTRCabc), EC 3.6.3.31
   ATP [cytosol] + H2O [cytosol] + Putrescine [extracellular space] → ADP [cytosol] + H+ [cytosol] + Phosphate [cytosol] + Putrescine [cytosol]
   Genes: k141_2298_3 or k141_3033_8 or (k141_2298_2 and k141_3033_6 and k141_3033_8) or (k141_2298_3 and k141_3033_6 and k141_3195_4) or (k141_2298_2 and k141_3033_5 and k141_3033_6 and k141_3033_8) or (k141_2298_2 and k141_3033_6 and k141_3033_8 and k141_3195_4)

102. Raffinose transport in via proton symport (RAFFINt2)
   H+ [extracellular space] + Raffinose [extracellular space] → H+ [cytosol] + Raffinose [cytosol]

103. Riboflavin transport in via proton symport (RIBFLVt2)
   H+ [extracellular space] + Riboflavin C17H20N4O6 [extracellular space] → H+ [cytosol] + Riboflavin C17H20N4O6 [cytosol]
   Genes: k141_1964_1

104. L-rhamnose transport (ATP-dependent) (RMNabc)
   ATP [cytosol] + H2O [cytosol] + L-Rhamnose [extracellular space] → ADP [cytosol] + H+ [cytosol] + Phosphate [cytosol] + L-Rhamnose [cytosol]
   Genes: k141_2637_3

105. SALCt
   Salicylate [extracellular space] ⇌ Salicylate [cytosol]

106. L-serine transport via ABC system (periplasm) (SERabcpp)
   ATP [cytosol] + H2O [cytosol] + L-Serine [periplasm] → ADP [cytosol] + H+ [cytosol] + Phosphate [cytosol] + L-Serine [cytosol]
   Genes: k141_1003_57

107. Siderophore Mediated Iron Acquisition: Staphyloferrin A transport via ABC (SMIA1abc)
   ATP [cytosol] + H2O [cytosol] + Iron bound extracellular staphyloferrin B [extracellular space] → ADP [cytosol] + Fe2+ [cytosol] + H+ [cytosol] + Phosphate [cytosol] + Staphyloferrin B [cytosol]
   Genes: k141_246_2 and k141_2976_16

108. STFRNBt
   Staphyloferrin B [cytosol] → Staphyloferrin B [extracellular space]

109. Siderophore Mediated Iron Acquisition: Staphyloferrin B transport via ABC (SMIA2abc)
   ATP [cytosol] + H2O [cytosol] + Iron bound extracellular staphyloferrin A [extracellular space] → ADP [cytosol] + Fe2+ [cytosol] + H+ [cytosol] + Phosphate [cytosol] + Staphyloferrin A [cytosol]
   Genes: k141_246_2 and k141_2976_16

110. Siderophore Mediated Iron Acquisition: Staphyloferrin A export (SMIA1Eabc)
   ATP [cytosol] + H2O [cytosol] + Staphyloferrin A [cytosol] → ADP [cytosol] + H+ [cytosol] + Phosphate [cytosol] + Staphyloferrin A [extracellular space]
   Genes: k141_246_2 and k141_2976_16

111. Sulfate transport in via proton symport (SO4t2)
   H+ [extracellular space] + Sulfate [extracellular space] → H+ [cytosol] + Sulfate [cytosol]
   Genes: k141_536_18

112. Spermidine transport via ABC system (SPMDabc), EC 3.6.3.31
   ATP [cytosol] + H2O [cytosol] + Spermidine [extracellular space] → ADP [cytosol] + H+ [cytosol] + Phosphate [cytosol] + Spermidine [cytosol]
   Genes: k141_3033_6 or k141_3033_8 or (k141_2298_2 and k141_3033_6 and k141_3033_8) or (k141_2298_3 and k141_3033_6 and k141_3195_4) or (k141_2298_2 and k141_3033_5 and k141_3033_6 and k141_3033_8)

113. Sucrose ABC transporter (periplasm) (SUCRabcpp_syn)
   ATP [cytosol] + H2O [cytosol] + Sucrose [periplasm] → ADP [cytosol] + H+ [cytosol] + Phosphate [cytosol] + Sucrose [cytosol]
   Genes: k141_2134_2

114. Sulfate transport via ABC system (SULabc), EC 3.6.3.25
   ATP [cytosol] + H2O [cytosol] + Sulfate [extracellular space] → ADP [cytosol] + H+ [cytosol] + Phosphate [cytosol] + Sulfate [cytosol]
   Genes: k141_1166_12 or k141_1771_21 or k141_1927_5 or k141_536_18 or k141_665_9

115. Sulfur diffusion (St)
   Sulfur [extracellular space] ⇌ Sulfur [cytosol]
   Genes: none (spontaneous)

116. D-tartrate transport (transport mechanism unknown - evidence from biolog data) (TARTR_D_Et)
   D-tartrate [extracellular space] ⇌ D-tartrate [cytosol]

117. Taurine transport via ABC system (TAURabc), EC 3.6.3.36
   ATP [cytosol] + H2O [cytosol] + Taurine [extracellular space] → ADP [cytosol] + H+ [cytosol] + Phosphate [cytosol] + Taurine [cytosol]
   Genes: k141_1003_60 or k141_169_21 or k141_780_3 or (k141_2403_2 and k141_665_10)

118. Thymidine transport in via proton symport (THMDt2)
   H+ [extracellular space] + Thymidine [extracellular space] → H+ [cytosol] + Thymidine [cytosol]
   Genes: k141_1227_3 or k141_1575_4

119. Thiamine transport via ABC system (THMabc)
   ATP [cytosol] + H2O [cytosol] + Thiamin [extracellular space] → ADP [cytosol] + H+ [cytosol] + Phosphate [cytosol] + Thiamin [cytosol]
   Genes: k141_916_1

120. L threonine reversible transport via proton symport (THRt2r)
   H+ [extracellular space] + L-Threonine [extracellular space] → H+ [cytosol] + L-Threonine [cytosol]
   Genes: k141_263_8

121. Thiosulfate transport via ABC system (TSULabc), EC 3.6.3.25
   ATP [cytosol] + H2O [cytosol] + Thiosulfate [extracellular space] → ADP [cytosol] + H+ [cytosol] + Phosphate [cytosol] + Thiosulfate [cytosol]
   Genes: k141_1166_12 or k141_1927_5 or k141_665_9

122. Urate permease (URATEt_1)
   H+ [extracellular space] + Urate [extracellular space] → H+ [cytosol] + Urate [cytosol]
   Genes: k141_3092_1 or k141_411_42

123. Uracil transport in via proton symport (URAt2)
   H+ [extracellular space] + Uracil [extracellular space] → H+ [cytosol] + Uracil [cytosol]
   Genes: k141_3092_1 or k141_411_42

124. L-valine transport via ABC system (VALabc)
   ATP [cytosol] + H2O [cytosol] + L-Valine [extracellular space] → ADP [cytosol] + H+ [cytosol] + Phosphate [cytosol] + L-Valine [cytosol]
   Genes: k141_1003_57 or k141_1003_60 or k141_1594_2 or k141_1812_92

125. L valine reversible transport via proton symport (VALt2r)
   H+ [extracellular space] + L-Valine [extracellular space] → H+ [cytosol] + L-Valine [cytosol]
   Genes: k141_3053_2

126. Xanthine transport in via proton symport (XANt2)
   H+ [extracellular space] + Xanthine [extracellular space] → H+ [cytosol] + Xanthine [cytosol]
   Genes: k141_1730_2 or k141_3092_1 or k141_411_42

127. Xylotriose ABC transport (XYL3abc)
   ATP [cytosol] + H2O [cytosol] + Xylotriose [extracellular space] → ADP [cytosol] + H+ [cytosol] + Phosphate [cytosol] + Xylotriose [cytosol]
   Genes: k141_1812_11

128. Oligo-xylan ABC transport (XYLANabc)
   ATP [cytosol] + H2O [cytosol] + Xylan (4 backbone units, 1 glcur side chain) [extracellular space] → ADP [cytosol] + H+ [cytosol] + Phosphate [cytosol] + Xylan (4 backbone units, 1 glcur side chain) [cytosol]
   Genes: k141_1812_11 or k141_2637_3

129. Xylobiose ABC transport (XYLBabc)
   ATP [cytosol] + H2O [cytosol] + Xylobiose [extracellular space] → ADP [cytosol] + H+ [cytosol] + Phosphate [cytosol] + Xylobiose [cytosol]
   Genes: k141_1812_11

130. D-xylose transport via ABC system (XYLabc)
   ATP [cytosol] + H2O [cytosol] + D-Xylose [extracellular space] → ADP [cytosol] + H+ [cytosol] + Phosphate [cytosol] + D-Xylose [cytosol]
   Genes: k141_1812_11 or k141_2178_4 or k141_2637_3

131. D-xylose transport in via proton symport (XYLt2)
   H+ [extracellular space] + D-Xylose [extracellular space] → H+ [cytosol] + D-Xylose [cytosol]
   Genes: k141_624_1 or k141_844_3

132. Zinc transport via ABC system (ZNabc), EC 3.6.3.5
   ATP [cytosol] + H2O [cytosol] + Zinc [extracellular space] → ADP [cytosol] + H+ [cytosol] + Phosphate [cytosol] + Zinc [cytosol]
   Genes: k141_1705_14 or k141_1803_25 or (k141_1451_6 and k141_1803_25) or (k141_1451_6 and k141_2897_3) or (k141_2897_3 and k141_765_1) or (k141_1803_26 and k141_2897_3 and k141_765_1)

133. Facilitated diffusion (r0963)
   Folate [extracellular space] → Folate [cytosol]
   Genes: k141_1964_1

134. Acetoin transport via ABC system (ACTNabc)
   R Acetoin [extracellular space] + ATP [cytosol] + H2O [cytosol] → R Acetoin [cytosol] + ADP [cytosol] + H+ [cytosol] + Phosphate [cytosol]
   Genes: k141_1812_92 or (k141_2178_3 and k141_551_6)

135. Acetoin efflux  via ABC system (ACTNabc1)
   R Acetoin [cytosol] + ATP [cytosol] + H2O [cytosol] → R Acetoin [extracellular space] + ADP [cytosol] + H+ [cytosol] + Phosphate [cytosol]
   Genes: k141_2178_3 and k141_551_6

136. Choline transport via ABC system (CHLabc)
   ATP [cytosol] + Choline [extracellular space] + H2O [cytosol] → ADP [cytosol] + Choline [cytosol] + H+ [cytosol] + Phosphate [cytosol]
   Genes: k141_1003_57 or k141_1927_5 or k141_2134_2 or (k141_1927_5 and k141_955_24) or (k141_192_87 and k141_955_24) or (k141_2424_4 and k141_665_9 and k141_955_23)

137. T00114b (CHLabc_rev)
   ATP [cytosol] + Choline [cytosol] + H2O [cytosol] → ADP [cytosol] + Choline [extracellular space] + H+ [cytosol] + Phosphate [cytosol]
   Genes: k141_192_87 and k141_955_24

138. Cobalt (Co+2) transport via diffusion (extracellular to cytoplasm) (COBALTt5)
   Co2+ [cytosol] ⇌ Co2+ [extracellular space]
   Genes: k141_1289_5 or k141_1770_36 or k141_2272_40 or k141_771_2

139. Cobalt transport via ABC system (COabc)
   ATP [cytosol] + Co2+ [extracellular space] + H2O [cytosol] → ADP [cytosol] + Co2+ [cytosol] + H+ [cytosol] + Phosphate [cytosol]
   Genes: k141_1964_1 or k141_2152_10 or k141_2637_3 or k141_830_4

140. Copper transport via ABC system (Cuabc), EC 3.6.3.4
   ATP [cytosol] + Copper [extracellular space] + H2O [cytosol] → ADP [cytosol] + Copper [cytosol] + H+ [cytosol] + Phosphate [cytosol]
   Genes: k141_40_12

141. Copper export via ATPase (Cut1), EC 3.6.3.4
   ATP [cytosol] + Copper [cytosol] + H2O [cytosol] → ADP [cytosol] + Copper [extracellular space] + H+ [cytosol] + Phosphate [cytosol]
   Genes: k141_40_12

142. D-methionine transport via ABC system (METDabc)
   ATP [cytosol] + H2O [cytosol] + D-Methionine [extracellular space] → ADP [cytosol] + H+ [cytosol] + D-Methionine [cytosol] + Phosphate [cytosol]
   Genes: k141_1613_2 or k141_1927_5 or k141_3000_1 or k141_797_8 or (k141_2134_2 and k141_2298_1) or (k141_52_40 and k141_955_24)

143. Methionine antiporter (METte)
   H+ [extracellular space] + D-Methionine [cytosol] → H+ [cytosol] + D-Methionine [extracellular space]
   Genes: k141_2409_9

144. Magnesium transport via ABC system (MG2abc), EC 3.6.3.2
   ATP [cytosol] + H2O [cytosol] + Magnesium [extracellular space] → ADP [cytosol] + H+ [cytosol] + Magnesium [cytosol] + Phosphate [cytosol]
   Genes: k141_2272_40

145. Magnesium transport in/out via permease (no H+) (MGt5)
   Magnesium [cytosol] ⇌ Magnesium [extracellular space]
   Genes: k141_1289_5 or k141_1770_36 or k141_1876_2 or k141_2272_40 or k141_2566_4 or k141_771_2

146. Manganese transport via ABC system (MNabc), EC 3.6.3.35
   ATP [cytosol] + H2O [cytosol] + Manganese [extracellular space] → ADP [cytosol] + H+ [cytosol] + Manganese [cytosol] + Phosphate [cytosol]
   Genes: k141_1803_25 or k141_2897_3 or k141_40_23 or (k141_1451_6 and k141_2897_3)

147. Mn2t
   2 H+ [extracellular space] + Manganese [cytosol] → 2 H+ [cytosol] + Manganese [extracellular space]
   Genes: k141_21_31

148. Manganese transport in via proton symport (MNt2)
   H+ [extracellular space] + Manganese [extracellular space] → H+ [cytosol] + Manganese [cytosol]
   Genes: k141_21_31

149. Molybdate transport via ABC system (MOBDabc), EC 3.6.3.29
   ATP [cytosol] + H2O [cytosol] + Molybdate [extracellular space] → ADP [cytosol] + H+ [cytosol] + Molybdate [cytosol] + Phosphate [cytosol]
   Genes: k141_1003_60 or k141_1166_12 or k141_169_21 or k141_2093_2 or k141_665_9

150. T06232b (MOBDabc_rev), EC 3.6.3.29
   ATP [cytosol] + H2O [cytosol] + Molybdate [cytosol] → ADP [cytosol] + H+ [cytosol] + Molybdate [extracellular space] + Phosphate [cytosol]
   Genes: k141_1166_12

151. Nickel transport via ABC system (NIabc), EC 3.6.3.24
   ATP [cytosol] + H2O [cytosol] + Nickel [extracellular space] → ADP [cytosol] + H+ [cytosol] + Nickel [cytosol] + Phosphate [cytosol]
   Genes: k141_522_3 or k141_647_62

152. Nickel transport in/out via permease(noH+) (NIt5)
   Nickel [cytosol] ⇌ Nickel [extracellular space]
   Genes: k141_1770_36

153. D-ribose transport via ABC system (RIBabc), EC 3.6.3.17
   ATP [cytosol] + H2O [cytosol] + D-Ribose [extracellular space] → ADP [cytosol] + H+ [cytosol] + Phosphate [cytosol] + D-Ribose [cytosol]
   Genes: k141_1962_7 or k141_2099_4 or k141_2178_4 or k141_647_62 or (k141_1609_2 and k141_1924_2)

154. D ribose transport out via ABC system (RIBabc1)
   ATP [cytosol] + H2O [cytosol] + D-Ribose [cytosol] → ADP [cytosol] + H+ [cytosol] + Phosphate [cytosol] + D-Ribose [extracellular space]
   Genes: k141_2099_4

Genes: k141_1812_92, k141_2178_3, k141_551_6, k141_1227_3, k141_1003_57, k141_1003_60, k141_1594_2, k141_2095_32, k141_624_1, k141_1812_79, k141_522_3, k141_1964_1, k141_2912_7, k141_959_1, k141_1042_10, k141_1705_14, k141_40_12, k141_1927_5, k141_2134_2, k141_955_24, k141_192_87, k141_2424_4, k141_665_9, k141_955_23, k141_1003_59, k141_1289_5, k141_1770_36, k141_2272_40, k141_771_2, k141_2152_10, k141_2637_3, k141_830_4, k141_1575_4, k141_1264_23, k141_2460_1, k141_1678_2, k141_169_29, k141_2976_16, k141_647_25, k141_832_1, k141_246_2, k141_2186_1, k141_3033_8, k141_647_40, k141_93_12, k141_2376_2, k141_2409_4, k141_2897_3, k141_1653_24, k141_2848_2, k141_844_3, k141_982_3, k141_2178_7, k141_1803_36, k141_1613_2, k141_52_40, k141_797_8, k141_860_3, k141_1927_6, k141_2424_3, k141_955_25, k141_1812_11, k141_665_10, k141_916_1, k141_1020_1, k141_2261_6, k141_2071_1, k141_1161_5, k141_413_1, k141_413_2, k141_479_1, k141_404_9, k141_1381_3, k141_2724_4, k141_169_21, k141_3053_2, k141_2272_22, k141_1944_5, k141_1944_6, k141_3000_1, k141_2298_1, k141_2409_9, k141_1876_2, k141_2566_4, k141_1803_25, k141_40_23, k141_1451_6, k141_21_31, k141_1166_12, k141_2093_2, k141_1289_10, k141_1289_9, k141_1554_3, k141_1554_4, k141_577_1, k141_1653_20, k141_1311_36, k141_1045_1, k141_2687_7, k141_647_62, k141_1004_2, k141_2142_1, k141_2142_2, k141_314_3, k141_35_5, k141_35_6, k141_35_7, k141_2561_5, k141_2813_1, k141_1680_5, k141_1923_1, k141_2403_2, k141_2298_3, k141_2298_2, k141_3033_6, k141_3195_4, k141_3033_5, k141_1962_7, k141_2099_4, k141_2178_4, k141_1609_2, k141_1924_2, k141_536_18, k141_1771_21, k141_780_3, k141_263_8, k141_3092_1, k141_411_42, k141_1730_2, k141_765_1, k141_1803_26